Pathway: Metabolic pathways - Frondihabitans sucicola (part 4 of 7)
KEGG pathway fsb01100
Organism: Frondihabitans sucicola (Prokaryotes > Bacteria > Actinomycetota > Frondihabitans)
Projected from a reference pathway through KEGG orthologs, so not all of it need apply to this organism.

[Further reactions]
- Hexanoyl-[acp] + Malonyl-[acyl-carrier protein] <=> 3-Oxooctanoyl-[acp]. Hexanoyl-[acp] + Malonyl-[acyl-carrier protein] <=> 3-Oxooctanoyl-[acp] + CO2 + Acyl-carrier protein (R04957, EC 2.3.1.179). Catalysed by 3-oxoacyl-[acyl-carrier-protein] synthase II: GCM10025867_30900, GCM10025867_42230.
- 3-Oxooctanoyl-[acp] <=> (3R)-3-Hydroxyoctanoyl-[acyl-carrier protein]. (3R)-3-Hydroxyoctanoyl-[acyl-carrier protein] + NADP+ <=> 3-Oxooctanoyl-[acp] + NADPH + H+ (R04536, EC 1.1.1.100). Catalysed by 3-oxoacyl-[acyl-carrier protein] reductase: fabG, GCM10025867_15180, GCM10025867_25900, GCM10025867_28290.
- trans-Oct-2-enoyl-[acp] <=> Octanoyl-[acp]. Octanoyl-[acp] + NADP+ <=> trans-Oct-2-enoyl-[acp] + NADPH + H+ (R04959, EC 1.3.1.104). Catalysed by enoyl-[acyl-carrier protein] reductase III: GCM10025867_34250.
- Octanoyl-[acp] + Malonyl-[acyl-carrier protein] <=> 3-Oxodecanoyl-[acp]. Octanoyl-[acp] + Malonyl-[acyl-carrier protein] <=> 3-Oxodecanoyl-[acp] + CO2 + Acyl-carrier protein (R04960, EC 2.3.1.179). Catalysed by 3-oxoacyl-[acyl-carrier-protein] synthase II: GCM10025867_30900, GCM10025867_42230.
- 3-Oxodecanoyl-[acp] <=> (3R)-3-Hydroxydecanoyl-[acyl-carrier protein]. (3R)-3-Hydroxydecanoyl-[acyl-carrier protein] + NADP+ <=> 3-Oxodecanoyl-[acp] + NADPH (R04534, EC 1.1.1.100). Catalysed by 3-oxoacyl-[acyl-carrier protein] reductase: fabG, GCM10025867_15180, GCM10025867_25900, GCM10025867_28290.
- trans-Dec-2-enoyl-[acp] <=> Decanoyl-[acp]. Decanoyl-[acp] + NADP+ <=> trans-Dec-2-enoyl-[acp] + NADPH + H+ (R04962, EC 1.3.1.104). Catalysed by enoyl-[acyl-carrier protein] reductase III: GCM10025867_34250.
- Decanoyl-[acp] + Malonyl-[acyl-carrier protein] <=> 3-Oxododecanoyl-[acp]. Decanoyl-[acp] + Malonyl-[acyl-carrier protein] <=> 3-Oxododecanoyl-[acp] + CO2 + Acyl-carrier protein (R04963, EC 2.3.1.179). Catalysed by 3-oxoacyl-[acyl-carrier-protein] synthase II: GCM10025867_30900, GCM10025867_42230.
- 3-Oxododecanoyl-[acp] <=> (3R)-3-Hydroxydodecanoyl-[acyl-carrier protein]. (3R)-3-Hydroxydodecanoyl-[acyl-carrier protein] + NADP+ <=> 3-Oxododecanoyl-[acp] + NADPH + H+ (R04964, EC 1.1.1.100). Catalysed by 3-oxoacyl-[acyl-carrier protein] reductase: fabG, GCM10025867_15180, GCM10025867_25900, GCM10025867_28290.
- trans-Dodec-2-enoyl-[acp] <=> Dodecanoyl-[acyl-carrier protein]. Dodecanoyl-[acyl-carrier protein] + NADP+ <=> trans-Dodec-2-enoyl-[acp] + NADPH + H+ (R04725, EC 1.3.1.104). Catalysed by enoyl-[acyl-carrier protein] reductase III: GCM10025867_34250.
- Dodecanoyl-[acyl-carrier protein] + Malonyl-[acyl-carrier protein] <=> 3-Oxotetradecanoyl-[acp]. Dodecanoyl-[acyl-carrier protein] + Malonyl-[acyl-carrier protein] <=> 3-Oxotetradecanoyl-[acp] + CO2 + Acyl-carrier protein (R04726, EC 2.3.1.179). Catalysed by 3-oxoacyl-[acyl-carrier-protein] synthase II: GCM10025867_30900, GCM10025867_42230.
- 3-Oxotetradecanoyl-[acp] <=> (3R)-3-Hydroxytetradecanoyl-[acyl-carrier protein]. (3R)-3-Hydroxytetradecanoyl-[acyl-carrier protein] + NADP+ <=> 3-Oxotetradecanoyl-[acp] + NADPH + H+ (R04566, EC 1.1.1.100). Catalysed by 3-oxoacyl-[acyl-carrier protein] reductase: fabG, GCM10025867_15180, GCM10025867_25900, GCM10025867_28290.
- trans-Tetradec-2-enoyl-[acp] <=> Tetradecanoyl-[acp]. Tetradecanoyl-[acp] + NADP+ <=> trans-Tetradec-2-enoyl-[acp] + NADPH + H+ (R04967, EC 1.3.1.104). Catalysed by enoyl-[acyl-carrier protein] reductase III: GCM10025867_34250.
- Tetradecanoyl-[acp] + Malonyl-[acyl-carrier protein] <=> 3-Oxohexadecanoyl-[acp]. Tetradecanoyl-[acp] + Malonyl-[acyl-carrier protein] <=> 3-Oxohexadecanoyl-[acp] + CO2 + Acyl-carrier protein (R04968, EC 2.3.1.179). Catalysed by 3-oxoacyl-[acyl-carrier-protein] synthase II: GCM10025867_30900, GCM10025867_42230.
- 3-Oxohexadecanoyl-[acp] <=> (3R)-3-Hydroxypalmitoyl-[acyl-carrier protein]. (3R)-3-Hydroxypalmitoyl-[acyl-carrier protein] + NADP+ <=> 3-Oxohexadecanoyl-[acp] + NADPH + H+ (R04543, EC 1.1.1.100). Catalysed by 3-oxoacyl-[acyl-carrier protein] reductase: fabG, GCM10025867_15180, GCM10025867_25900, GCM10025867_28290.
- trans-Hexadec-2-enoyl-[acp] <=> Hexadecanoyl-[acp]. Hexadecanoyl-[acp] + NADP+ <=> trans-Hexadec-2-enoyl-[acp] + NADPH + H+ (R04970, EC 1.3.1.104). Catalysed by enoyl-[acyl-carrier protein] reductase III: GCM10025867_34250.
- Propenoyl-CoA <=> Propanoyl-CoA. Propanoyl-CoA + NADP+ <=> Propenoyl-CoA + NADPH + H+ (R00919, EC 1.3.1.-). Catalysed by acrylyl-CoA reductase (NADPH): GCM10025867_10390.
- Propanoyl-CoA <=> (S)-Methylmalonyl-CoA. ATP + Propanoyl-CoA + HCO3- <=> ADP + Orthophosphate + (S)-Methylmalonyl-CoA (R01859, EC 6.4.1.3). Catalysed by acetyl-CoA/propionyl-CoA/long-chain acyl-CoA carboxylase, biotin carboxylase, biotin carboxyl carrier protein: GCM10025867_38210; propionyl-CoA/long-chain acyl-CoA carboxylase carboxyl transferase subunit: GCM10025867_38140.
- (S)-Methylmalonyl-CoA <=> (R)-Methylmalonyl-CoA. (R)-Methylmalonyl-CoA <=> (S)-Methylmalonyl-CoA (R02765, EC 5.1.99.1). Catalysed by methylmalonyl-CoA/ethylmalonyl-CoA epimerase: GCM10025867_07180.
- Catechol <=> 2-Hydroxymuconate semialdehyde. Catechol + Oxygen <=> 2-Hydroxymuconate semialdehyde (R00816, EC 1.13.11.2). Catalysed by catechol 2,3-dioxygenase: GCM10025867_43900.
- 4-Methylcatechol <=> 2-Hydroxy-5-methyl-cis,cis-muconic semialdehyde. 4-Methylcatechol + Oxygen <=> 2-Hydroxy-5-methyl-cis,cis-muconic semialdehyde (R05295, EC 1.13.11.2). Catalysed by catechol 2,3-dioxygenase: GCM10025867_43900.
- OPC8-CoA <=> trans-2-Enoyl-OPC8-CoA. OPC8-CoA + FAD <=> trans-2-Enoyl-OPC8-CoA + FADH2 (R07888, EC 1.3.3.6). Catalysed by acyl-CoA oxidase: GCM10025867_29600.
- 3-Oxo-OPC8-CoA <=> OPC6-CoA. OPC6-CoA + Acetyl-CoA <=> CoA + 3-Oxo-OPC8-CoA (R07891, EC 2.3.1.16). Catalysed by acetyl-CoA acyltransferase: GCM10025867_30220.
- OPC6-CoA <=> trans-2-Enoyl-OPC6-CoA. OPC6-CoA + FAD <=> trans-2-Enoyl-OPC6-CoA + FADH2 (R07892, EC 1.3.3.6). Catalysed by acyl-CoA oxidase: GCM10025867_29600.
- 3-Oxo-OPC6-CoA <=> OPC4-CoA. OPC4-CoA + Acetyl-CoA <=> CoA + 3-Oxo-OPC6-CoA (R07895, EC 2.3.1.16). Catalysed by acetyl-CoA acyltransferase: GCM10025867_30220.
- OPC4-CoA <=> trans-2-Enoyl-OPC4-CoA. OPC4-CoA + FAD <=> trans-2-Enoyl-OPC4-CoA + FADH2 (R07896, EC 1.3.3.6). Catalysed by acyl-CoA oxidase: GCM10025867_29600.
- 3-Oxo-OPC4-CoA <=> (+)-7-Isojasmonic acid CoA. (+)-7-Isojasmonic acid CoA + Acetyl-CoA <=> CoA + 3-Oxo-OPC4-CoA (R07899, EC 2.3.1.16). Catalysed by acetyl-CoA acyltransferase: GCM10025867_30220.
- Phosphoenolpyruvate <=> Oxaloacetate. Orthophosphate + Oxaloacetate <=> H2O + Phosphoenolpyruvate + CO2 (R00345, EC 4.1.1.31). Catalysed by phosphoenolpyruvate carboxylase: GCM10025867_44610.
- Pyruvate <=> Oxaloacetate. ATP + Pyruvate + HCO3- <=> ADP + Orthophosphate + Oxaloacetate (R00344, EC 6.4.1.1). Catalysed by pyruvate carboxylase: GCM10025867_26580.
- (2S)-Ethylmalonyl-CoA <=> (2R)-Ethylmalonyl-CoA (R09979, EC 5.1.99.1). Catalysed by methylmalonyl-CoA/ethylmalonyl-CoA epimerase: GCM10025867_07180.
- 2-Oxoglutarate <=> L-Glutamate. L-Glutamate + NADP+ + H2O <=> 2-Oxoglutarate + Ammonia + NADPH + H+ (R00248, EC 1.4.1.13). Catalysed by glutamate synthase (NADPH) large chain: GCM10025867_28800; glutamate synthase (NADPH) small chain: gltD (GCM10025867_28790).
- D-Erythrose 4-phosphate + Glycerone phosphate <=> Sedoheptulose 1,7-bisphosphate. Sedoheptulose 1,7-bisphosphate <=> Glycerone phosphate + D-Erythrose 4-phosphate (R01829, EC 4.1.2.13). Catalysed by fructose-bisphosphate aldolase, class II: GCM10025867_19070, fbaA.
- 5'-Methylthioadenosine <=> 5-Methylthio-D-ribose. 5'-Methylthioadenosine + H2O <=> Adenine + 5-Methylthio-D-ribose (R01401, EC 3.2.2.9). Catalysed by adenosylhomocysteine nucleosidase: pfs (GCM10025867_35050).
- 5'-Methylthioadenosine <=> S-Methyl-5-thio-D-ribose 1-phosphate. 5'-Methylthioadenosine + Orthophosphate <=> Adenine + S-Methyl-5-thio-D-ribose 1-phosphate (R01402, EC 2.4.2.28). Catalysed by 5'-methylthioadenosine phosphorylase: GCM10025867_18190.
- Uroporphyrinogen III <=> Precorrin 2. 2 S-Adenosyl-L-methionine + Uroporphyrinogen III <=> 2 S-Adenosyl-L-homocysteine + Precorrin 2 (R03194, EC 2.1.1.107). Catalysed by uroporphyrinogen III methyltransferase / synthase: GCM10025867_10310.
- Chorismate <=> 2-Amino-2-deoxyisochorismate. 2-Amino-2-deoxyisochorismate + L-Glutamate <=> Chorismate + L-Glutamine (R08956, EC 2.6.1.86). Catalysed by 2-amino-4-deoxychorismate synthase: phzE1 (GCM10025867_11420).
- Dolichyl phosphate D-mannose + [Protein]-L-serine <=> (Man)1 (Ser/Thr)1. Dolichyl phosphate D-mannose + [Protein]-L-serine <=> Dolichyl phosphate + G13027 (R07620, EC 2.4.1.109). Catalysed by dolichyl-phosphate-mannose-protein mannosyltransferase: GCM10025867_17810.
- 5-Aminopentanoate <=> 5-Oxopentanoate. 5-Aminopentanoate + 2-Oxoglutarate <=> 5-Oxopentanoate + L-Glutamate (R02274, EC 2.6.1.48). Catalysed by 4-aminobutyrate aminotransferase / (S)-3-amino-2-methylpropionate transaminase / 5-aminovalerate transaminase: gabT.
- 5-Oxopentanoate <=> Glutarate. 5-Oxopentanoate + NAD+ + H2O <=> Glutarate + NADH + H+ (R02401, EC 1.2.1.20). Catalysed by succinate-semialdehyde dehydrogenase / glutarate-semialdehyde dehydrogenase: GCM10025867_43800.
- Glutaryl-CoA <=> Crotonoyl-CoA. Glutaryl-CoA + Electron-transferring flavoprotein <=> Crotonoyl-CoA + Reduced electron-transferring flavoprotein + CO2 (R02488, EC 1.3.8.6). Catalysed by glutaryl-CoA dehydrogenase: gcdH (GCM10025867_25860).
- L-2-Aminoadipate <=> 2-Oxoadipate. L-2-Aminoadipate + 2-Oxoglutarate <=> 2-Oxoadipate + L-Glutamate (R01939, EC 2.6.1.39). Catalysed by 2-aminoadipate transaminase: GCM10025867_09140.
- D-Glycerate <=> 2-Phospho-D-glycerate. D-Glycerate + ATP <=> 2-Phospho-D-glycerate + ADP (R08572, EC 2.7.1.165). Catalysed by glycerate 2-kinase: GCM10025867_11560.
- 2-Phosphoglycolate <=> Glycolate. 2-Phosphoglycolate + H2O <=> Glycolate + Orthophosphate (R01334, EC 3.1.3.18). Catalysed by phosphoglycolate phosphatase: GCM10025867_10040, GCM10025867_41230.
- Glycolate + Oxygen <=> Glyoxylate + Hydrogen peroxide (R00475, EC 1.1.3.15). Catalysed by glycolate dehydrogenase FAD-linked subunit: GCM10025867_19820.
- Glyoxylate + L-Glutamate <=> 2-Oxoglutarate + Glycine. Glycine + 2-Oxoglutarate <=> Glyoxylate + L-Glutamate (R00372, EC 2.6.1.-). Catalysed by 2-aminoadipate transaminase: GCM10025867_09140.
- Glyoxylate <=> Glycine. L-Alanine + Glyoxylate <=> Pyruvate + Glycine (R00369, EC 2.6.1.-). Catalysed by 2-aminoadipate transaminase: GCM10025867_09140.
- Malonyl-[acp] methyl ester <=> 3-Ketoglutaryl-[acp] methyl ester. Malonyl-[acp] methyl ester + Malonyl-[acyl-carrier protein] <=> 3-Ketoglutaryl-[acp] methyl ester + CO2 + Acyl-carrier protein (R10115, EC 2.3.1.179). Catalysed by 3-oxoacyl-[acyl-carrier-protein] synthase II: GCM10025867_30900, GCM10025867_42230.
- 3-Ketoglutaryl-[acp] methyl ester <=> 3-Hydroxyglutaryl-[acp] methyl ester. 3-Ketoglutaryl-[acp] methyl ester + NADPH + H+ <=> 3-Hydroxyglutaryl-[acp] methyl ester + NADP+ (R10116, EC 1.1.1.100). Catalysed by 3-oxoacyl-[acyl-carrier protein] reductase: fabG, GCM10025867_15180, GCM10025867_25900, GCM10025867_28290.
- Glutaryl-[acp] methyl ester <=> 3-Ketopimeloyl-[acp] methyl ester. Glutaryl-[acp] methyl ester + Malonyl-[acyl-carrier protein] <=> 3-Ketopimeloyl-[acp] methyl ester + CO2 + Acyl-carrier protein (R10119, EC 2.3.1.179). Catalysed by 3-oxoacyl-[acyl-carrier-protein] synthase II: GCM10025867_30900, GCM10025867_42230.
- 3-Ketopimeloyl-[acp] methyl ester <=> 3-Hydroxypimeloyl-[acp] methyl ester. 3-Ketopimeloyl-[acp] methyl ester + NADPH + H+ <=> 3-Hydroxypimeloyl-[acp] methyl ester + NADP+ (R10120, EC 1.1.1.100). Catalysed by 3-oxoacyl-[acyl-carrier protein] reductase: fabG, GCM10025867_15180, GCM10025867_25900, GCM10025867_28290.
- Thiamin monophosphate <=> Thiamin diphosphate. ATP + Thiamin monophosphate <=> ADP + Thiamin diphosphate (R00617, EC 2.7.4.16). Catalysed by thiamine-monophosphate kinase: thiL (GCM10025867_34540).
- 2-Methoxy-6-all-trans-polyprenyl-1,4-benzoquinol <=> 5-Methoxy-2-methyl-3-(all-trans-polyprenyl)benzene-1,4-diol. S-Adenosyl-L-methionine + 2-Methoxy-6-all-trans-polyprenyl-1,4-benzoquinol <=> S-Adenosyl-L-homocysteine + 5-Methoxy-2-methyl-3-(all-trans-polyprenyl)benzene-1,4-diol (R09737, EC 2.1.1.201). Catalysed by demethylmenaquinone methyltransferase / 2-methoxy-6-polyprenyl-1,4-benzoquinol methylase: GCM10025867_40050.
- UDP-glucose <=> UDP-glucuronate. UDP-glucose + H2O + 2 NAD+ <=> UDP-glucuronate + 2 NADH + 2 H+ (R00286, EC 1.1.1.22). Catalysed by UDPglucose 6-dehydrogenase: GCM10025867_30570, GCM10025867_38090.
- Xylitol <=> D-Xylulose. Xylitol + NAD+ <=> D-Xylulose + NADH + H+ (R01896, EC 1.1.1.14). Catalysed by L-iditol 2-dehydrogenase: GCM10025867_02230.
- D-Xylulose <=> D-Xylulose 5-phosphate. ATP + D-Xylulose <=> ADP + D-Xylulose 5-phosphate (R01639, EC 2.7.1.17). Catalysed by xylulokinase: GCM10025867_03760, xylB_1 (GCM10025867_07300), GCM10025867_36360.
- trans-Cinnamate <=> cis-3-(3-Carboxyethenyl)-3,5-cyclohexadiene-1,2-diol. trans-Cinnamate + Oxygen + NADH + H+ <=> cis-3-(3-Carboxyethenyl)-3,5-cyclohexadiene-1,2-diol + NAD+ (R06783, EC 1.14.12.19). Catalysed by 3-phenylpropionate/trans-cinnamate dioxygenase ferredoxin component: GCM10025867_28380.
- 4-Methylbenzyl alcohol <=> p-Tolualdehyde. 4-Methylbenzyl alcohol + NAD+ <=> p-Tolualdehyde + NADH + H+ (R05282, EC 1.1.1.90). Catalysed by aryl-alcohol dehydrogenase: GCM10025867_10920.
- 2-Methylbenzyl alcohol <=> 2-Methylbenzaldehyde. 2-Methylbenzyl alcohol + NAD+ <=> 2-Methylbenzaldehyde + NADH + H+ (R05348, EC 1.1.1.90). Catalysed by aryl-alcohol dehydrogenase: GCM10025867_10920.
- 3-Methylbenzyl alcohol <=> 3-Methylbenzaldehyde. 3-Methylbenzyl alcohol + NAD+ <=> 3-Methylbenzaldehyde + NADH + H+ (R05347, EC 1.1.1.90). Catalysed by aryl-alcohol dehydrogenase: GCM10025867_10920.
- 2-(1,2-Epoxy-1,2-dihydrophenyl)acetyl-CoA <=> 2-Oxepin-2(3H)-ylideneacetyl-CoA (R09837, EC 5.3.3.18). Catalysed by 2-(1,2-epoxy-1,2-dihydrophenyl)acetyl-CoA isomerase: GCM10025867_01020.
- 3-Oxo-5,6-dehydrosuberyl-CoA <=> 5-Carboxy-2-pentenoyl-CoA. 3-Oxo-5,6-dehydrosuberyl-CoA + CoA <=> 5-Carboxy-2-pentenoyl-CoA + Acetyl-CoA (R09839, EC 2.3.1.223). Catalysed by 2-(1,2-epoxy-1,2-dihydrophenyl)acetyl-CoA isomerase: GCM10025867_01020.
- (3S)-3-Hydroxyadipyl-CoA <=> 3-Oxoadipyl-CoA. (3S)-3-Hydroxyadipyl-CoA + NAD+ <=> 3-Oxoadipyl-CoA + NADH + H+ (R06941, EC 1.1.1.157). Catalysed by 3-hydroxybutyryl-CoA dehydrogenase: GCM10025867_24900.
- 3-Oxoadipyl-CoA <=> Succinyl-CoA. Succinyl-CoA + Acetyl-CoA <=> CoA + 3-Oxoadipyl-CoA (R00829, EC 2.3.1.16). Catalysed by acetyl-CoA acyltransferase: GCM10025867_30220.
- 3-Hydroxy-L-kynurenine <=> 3-Hydroxyanthranilate. 3-Hydroxy-L-kynurenine + H2O <=> 3-Hydroxyanthranilate + L-Alanine (R02668, EC 3.7.1.3). Catalysed by kynureninase: GCM10025867_09990.
- L-Leucine <=> 4-Methyl-2-oxopentanoate. L-Leucine + 2-Oxoglutarate <=> 4-Methyl-2-oxopentanoate + L-Glutamate (R01090, EC 2.6.1.42). Catalysed by branched-chain amino acid aminotransferase: ilvE.
- 4-Methyl-2-oxopentanoate + Thiamin diphosphate <=> 3-Methyl-1-hydroxybutyl-ThPP + CO2 (R07601, EC 1.2.4.4). Catalysed by 2-oxoisovalerate dehydrogenase E1 component subunit alpha: GCM10025867_06130; 2-oxoisovalerate dehydrogenase E1 component subunit beta: GCM10025867_06120.
- 3-Methyl-1-hydroxybutyl-ThPP + Enzyme N6-(lipoyl)lysine <=> [Dihydrolipoyllysine-residue (2-methylpropanoyl)transferase] S-(3-methylbutanoyl)dihydrolipoyllysine + Thiamin diphosphate (R07602, EC 1.2.4.4). Catalysed by 2-oxoisovalerate dehydrogenase E1 component subunit alpha: GCM10025867_06130; 2-oxoisovalerate dehydrogenase E1 component subunit beta: GCM10025867_06120.
- [Dihydrolipoyllysine-residue (2-methylpropanoyl)transferase] S-(3-methylbutanoyl)dihydrolipoyllysine <=> 3-Methylbutanoyl-CoA + Enzyme N6-(dihydrolipoyl)lysine. 3-Methylbutanoyl-CoA + Enzyme N6-(dihydrolipoyl)lysine <=> CoA + [Dihydrolipoyllysine-residue (2-methylpropanoyl)transferase] S-(3-methylbutanoyl)dihydrolipoyllysine (R04097, EC 2.3.1.168). Catalysed by 2-oxoisovalerate dehydrogenase E2 component (dihydrolipoyl transacylase): GCM10025867_06110.
- L-Galactose <=> L-Galactono-1,4-lactone. L-Galactose + NAD+ <=> L-Galactono-1,4-lactone + NADH + H+ (R07675, EC 1.1.1.122). Catalysed by D-threo-aldose 1-dehydrogenase: GCM10025867_00630, GCM10025867_06520.
- Oxaloacetate <=> L-Aspartate. L-Aspartate + 2-Oxoglutarate <=> Oxaloacetate + L-Glutamate (R00355, EC 2.6.1.1). Catalysed by aspartate aminotransferase: GCM10025867_39560.
- (6Z,9Z,12Z,15Z,18Z,21Z)-Tetracosahexaenoyl-CoA => (2E,6Z,9Z,12Z,15Z,18Z,21Z)-Tetracosaheptaenoyl-CoA. (6Z,9Z,12Z,15Z,18Z,21Z)-Tetracosahexaenoyl-CoA + Oxygen <=> (2E,6Z,9Z,12Z,15Z,18Z,21Z)-Tetracosaheptaenoyl-CoA + Hydrogen peroxide (R07934, EC 1.3.3.6). Catalysed by acyl-CoA oxidase: GCM10025867_29600.
- (6Z,9Z,12Z,15Z,18Z)-Tetracosapentaenoyl-CoA => (2E,6Z,9Z,12Z,15Z,18Z)-Tetracosahexaenoyl-CoA. (6Z,9Z,12Z,15Z,18Z)-Tetracosapentaenoyl-CoA + Oxygen <=> (2E,6Z,9Z,12Z,15Z,18Z)-Tetracosahexaenoyl-CoA + Hydrogen peroxide (R07950, EC 1.3.3.6). Catalysed by acyl-CoA oxidase: GCM10025867_29600.
- Anthraniloyl-CoA <=> 2-Methylquinolin-4-ol. Anthraniloyl-CoA + 2 Malonyl-CoA <=> 2-Methylquinolin-4-ol + 3 CO2 + 3 CoA (R12049, EC 2.3.1.-). Catalysed by acyl carrier protein: acpP (GCM10025867_30890).
- Indoleglycerol phosphate <=> Indole. Indoleglycerol phosphate <=> Indole + D-Glyceraldehyde 3-phosphate (R02340, EC 4.2.1.20). Catalysed by tryptophan synthase alpha chain: trpA; tryptophan synthase beta chain: GCM10025867_28850.
- 2-Dehydropantoate <=> (R)-Pantoate. (R)-Pantoate + NADP+ <=> 2-Dehydropantoate + NADPH + H+ (R02472, EC 1.1.1.169). Catalysed by 2-dehydropantoate 2-reductase: GCM10025867_05730, GCM10025867_05740, GCM10025867_07440, GCM10025867_36280.
- L-Gulonate <=> L-Gulono-1,4-lactone. L-Gulono-1,4-lactone + H2O <=> L-Gulonate (R02933, EC 3.1.1.17). Catalysed by gluconolactonase: GCM10025867_07470.
- 5,10-Methylenetetrahydrofolate <=> 5-Methyltetrahydrofolate. 5-Methyltetrahydrofolate + NAD+ <=> 5,10-Methylenetetrahydrofolate + NADH + H+ (R07168, EC 1.5.1.54). Catalysed by methylenetetrahydrofolate reductase (NADH): GCM10025867_16610, metF (GCM10025867_24130).
- 2-Oxo-3-hydroxy-4-phosphobutanoate <=> O-Phospho-4-hydroxy-L-threonine. O-Phospho-4-hydroxy-L-threonine + 2-Oxoglutarate <=> 2-Oxo-3-hydroxy-4-phosphobutanoate + L-Glutamate (R05085, EC 2.6.1.52). Catalysed by phosphoserine aminotransferase: serC.
- Pyridoxine phosphate <=> Pyridoxal phosphate. Pyridoxine phosphate + Oxygen <=> Hydrogen peroxide + Pyridoxal phosphate (R00278, EC 1.4.3.5). Catalysed by pyridoxamine 5'-phosphate oxidase: GCM10025867_06710, GCM10025867_33000.
- D-Galactonate <=> 2-Dehydro-3-deoxy-D-galactonate. D-Galactonate <=> 2-Dehydro-3-deoxy-D-galactonate + H2O (R03033, EC 4.2.1.6). Catalysed by galactonate dehydratase: dgoA (GCM10025867_16350).
- Thiamin monophosphate <=> Thiamine. Thiamin monophosphate + H2O <=> Thiamine + Orthophosphate (R02135, EC 3.1.3.1, 3.1.3.100). Catalysed by alkaline phosphatase: GCM10025867_07320; ribosome biogenesis GTPase / thiamine phosphate phosphatase: rsgA (GCM10025867_33690).
- 2-trans,6-trans-Farnesal <=> Farnesoic acid. 2-trans,6-trans-Farnesal + NAD+ + H2O <=> Farnesoic acid + NADH + H+ (R08146, EC 1.2.1.3). Catalysed by aldehyde dehydrogenase (NAD+): GCM10025867_44580.
- Carbamoyl phosphate <=> N-Carbamoyl-L-aspartate. Carbamoyl phosphate + L-Aspartate <=> Orthophosphate + N-Carbamoyl-L-aspartate (R01397, EC 2.1.3.2). Catalysed by aspartate carbamoyltransferase catalytic subunit: GCM10025867_29080, GCM10025867_29090.
- N-Carbamoyl-L-aspartate <=> (S)-Dihydroorotate. (S)-Dihydroorotate + H2O <=> N-Carbamoyl-L-aspartate (R01993, EC 3.5.2.3). Catalysed by dihydroorotase: GCM10025867_14220, pyrC (GCM10025867_29070).
- (S)-Dihydroorotate <=> Orotate. (S)-Dihydroorotate + Quinone <=> Orotate + Hydroquinone (R01868, EC 1.3.5.2). Catalysed by dihydroorotate dehydrogenase: pyrD (GCM10025867_27000).
- Orotate + 5-Phospho-alpha-D-ribose 1-diphosphate <=> Orotidine 5'-phosphate. Orotidine 5'-phosphate + Diphosphate <=> Orotate + 5-Phospho-alpha-D-ribose 1-diphosphate (R01870, EC 2.4.2.10). Catalysed by orotate phosphoribosyltransferase: pyrE (GCM10025867_04290).
- L-Threonine <=> 2-Oxobutanoate. L-Threonine <=> 2-Oxobutanoate + Ammonia (R00996, EC 4.3.1.19). Catalysed by threonine dehydratase: ilvA.
- (Gal)1 (GlcNAc)2 (S)1 <=> (Gal)1 (GlcNAc)1 (S)1. G13074 + H2O <=> G01391 + N-Acetyl-D-glucosamine (R07809, EC 3.2.1.52). Catalysed by hexosaminidase: GCM10025867_14200.
- (Gal)1 (GlcNAc)2 (S)2 <=> (Gal)1 (GlcNAc)1 (S)1. G13073 + H2O <=> G01391 + N-Acetyl-D-glucosamine 6-sulfate (R07810, EC 3.2.1.52). Catalysed by hexosaminidase: GCM10025867_14200.
- S-Adenosyl-L-homocysteine <=> S-Ribosyl-L-homocysteine. S-Adenosyl-L-homocysteine + H2O <=> S-Ribosyl-L-homocysteine + Adenine (R00194, EC 3.2.2.9). Catalysed by adenosylhomocysteine nucleosidase: pfs.
- Very-long-chain acyl-CoA <=> Very-long-chain alpha-carboxyacyl-CoA. ATP + Very-long-chain acyl-CoA + HCO3- <=> ADP + Orthophosphate + Very-long-chain alpha-carboxyacyl-CoA (R13256, EC 6.4.1.-). Catalysed by acetyl-CoA/propionyl-CoA/long-chain acyl-CoA carboxylase, biotin carboxylase, biotin carboxyl carrier protein: GCM10025867_38210; propionyl-CoA/long-chain acyl-CoA carboxylase carboxyl transferase subunit: GCM10025867_38140.
- L-Arginine <=> L-Ornithine + Urea. L-Arginine + H2O <=> L-Ornithine + Urea (R00551, EC 3.5.3.1). Catalysed by arginase: rocF (GCM10025867_33080).
- Propanoyl-CoA <=> Propenoyl-CoA. Propanoyl-CoA + Oxygen <=> Propenoyl-CoA + Hydrogen peroxide (R12356, EC 1.3.3.6). Catalysed by acyl-CoA oxidase: GCM10025867_29600.
- 3-Oxopropanoate <=> Acetyl-CoA. 3-Oxopropanoate + CoA + NAD+ <=> Acetyl-CoA + CO2 + NADH + H+ (R00705, EC 1.2.1.18, 1.2.1.27). Catalysed by malonate-semialdehyde dehydrogenase (acetylating) / methylmalonate-semialdehyde dehydrogenase: GCM10025867_19140.
- 3-Oxopropanoate <=> Acetyl-CoA. 3-Oxopropanoate + CoA + NADP+ <=> Acetyl-CoA + CO2 + NADPH + H+ (R00706, EC 1.2.1.18). Catalysed by malonate-semialdehyde dehydrogenase (acetylating) / methylmalonate-semialdehyde dehydrogenase: GCM10025867_19140.
- O-Phospho-L-homoserine <=> L-Threonine. O-Phospho-L-homoserine + H2O <=> L-Threonine + Orthophosphate (R01466, EC 4.2.3.1). Catalysed by threonine synthase: GCM10025867_32920.
- Cyclohexane-1-carboxylate <=> Cyclohexane-1-carbonyl-CoA. Cyclohexane-1-carboxylate + CoA + ATP <=> Cyclohexane-1-carbonyl-CoA + AMP + Diphosphate (R05620, EC 6.2.1.-). Catalysed by cyclohexanecarboxylate-CoA ligase: GCM10025867_25960.
- Ascorbate <=> L-Ascorbate 6-phosphate. Protein N(pi)-phospho-L-histidine + Ascorbate <=> Protein histidine + L-Ascorbate 6-phosphate (R07671, EC 2.7.1.194). Catalysed by ascorbate PTS system EIIA or EIIAB component: GCM10025867_38280; ascorbate PTS system EIIB component: GCM10025867_38270.
- L-Ribulose 5-phosphate <=> D-Xylulose 5-phosphate (R05850, EC 5.1.3.4). Catalysed by L-ribulose-5-phosphate 4-epimerase: GCM10025867_41680.
- D-Galacturonate <=> D-Tagaturonate (R01983, EC 5.3.1.12). Catalysed by glucuronate isomerase: GCM10025867_26360.
- dTDP-3-methyl-4-oxo-2,6-dideoxy-D-glucose <=> dTDP-3-methyl-4-oxo-2,6-dideoxy-L-allose (R08934, EC 5.1.3.-). Catalysed by 5-epimerase: rfbC (GCM10025867_37710).
- dTDP-4-oxo-2,6-dideoxy-D-allose <=> dTDP-4-oxo-2,6-dideoxy-L-mannose (R06433, EC 5.1.3.-). Catalysed by 5-epimerase: rfbC.
- dTDP-3-N,N-dimethylamino-2,3,6-trideoxy-4-keto-D-glucose <=> dTDP-3-N,N-dimethylamino-4-oxo-2,3,6-trideoxy-L-allose (R11046, EC 5.1.3.-). Catalysed by 5-epimerase: rfbC.
- 3-Aminopropanal <=> beta-Alanine. 3-Aminopropanal + NAD+ + H2O <=> beta-Alanine + NADH + H+ (R00904, EC 1.2.1.3). Catalysed by aldehyde dehydrogenase (NAD+): GCM10025867_44580.
- L-Glutamate + L-Cysteine <=> gamma-L-Glutamyl-L-cysteine. ATP + L-Glutamate + L-Cysteine <=> ADP + Orthophosphate + gamma-L-Glutamyl-L-cysteine (R00894, EC 6.3.2.2). Catalysed by glutamate---cysteine ligase / carboxylate-amine ligase: GCM10025867_25270, GCM10025867_34300.
- UDP-N-acetyl-2-amino-2-deoxy-D-glucuronate <=> UDP-2-acetamido-2-deoxy-alpha-D-ribo-hex-3-uluronate. UDP-N-acetyl-2-amino-2-deoxy-D-glucuronate + NAD+ <=> UDP-2-acetamido-2-deoxy-alpha-D-ribo-hex-3-uluronate + NADH + H+ (R10140, EC 1.1.1.335). Catalysed by UDP-N-acetyl-2-amino-2-deoxyglucuronate dehydrogenase: GCM10025867_26300.
- Decaprenol phosphate + UDP-N-acetyl-D-glucosamine <=> GlcNAc-pyrophosphoryldecaprenol. UDP-N-acetyl-D-glucosamine + Decaprenol phosphate <=> UMP + GlcNAc-pyrophosphoryldecaprenol (R12075, EC 2.7.8.35). Catalysed by UDP-GlcNAc:undecaprenyl-phosphate/decaprenyl-phosphate GlcNAc-1-phosphate transferase: GCM10025867_32860.
- GDP-mannose <=> GDP-4-dehydro-6-deoxy-D-mannose. GDP-mannose <=> GDP-4-dehydro-6-deoxy-D-mannose + H2O (R00888, EC 4.2.1.47). Catalysed by GDPmannose 4,6-dehydratase: GCM10025867_37590, gmd (GCM10025867_37600).
- 1D-myo-Inositol 3-phosphate <=> myo-Inositol. 1D-myo-Inositol 3-phosphate + H2O <=> myo-Inositol + Orthophosphate (R01187, EC 3.1.3.25). Catalysed by myo-inositol-1(or 4)-monophosphatase: suhB (GCM10025867_39970).
- 3'-Phosphoadenylyl sulfate <=> Sulfite. Thioredoxin + 3'-Phosphoadenylyl sulfate <=> Thioredoxin disulfide + Sulfite + Adenosine 3',5'-bisphosphate (R02021, EC 1.8.4.8). Catalysed by phosphoadenosine phosphosulfate reductase: GCM10025867_47020.
- 1-Acyl-sn-glycerol 3-phosphate <=> Phosphatidate. Phosphatidate + CoA <=> 1-Acyl-sn-glycerol 3-phosphate + Acyl-CoA (R02241, EC 2.3.1.51). Catalysed by 1-acyl-sn-glycerol-3-phosphate acyltransferase: GCM10025867_02510, GCM10025867_21720, plsC (GCM10025867_26630).
- 2,5-Dioxopentanoate <=> 2-Oxoglutarate. 2,5-Dioxopentanoate + NADP+ + H2O <=> 2-Oxoglutarate + NADPH + H+ (R00264, EC 1.2.1.3). Catalysed by aldehyde dehydrogenase (NAD+): GCM10025867_44580.
- 5-(2-Hydroxyethyl)-4-methylthiazole <=> 4-Methyl-5-(2-phosphooxyethyl)thiazole. ATP + 5-(2-Hydroxyethyl)-4-methylthiazole <=> ADP + 4-Methyl-5-(2-phosphooxyethyl)thiazole (R04448, EC 2.7.1.50). Catalysed by hydroxyethylthiazole kinase: thiM (GCM10025867_29540).
- Benzyl alcohol <=> Benzaldehyde. Benzyl alcohol + NAD+ <=> Benzaldehyde + NADH + H+ (R01763, EC 1.1.1.90). Catalysed by aryl-alcohol dehydrogenase: GCM10025867_10920.
- Phosphatidate <=> CDP-diacylglycerol. CTP + Phosphatidate <=> Diphosphate + CDP-diacylglycerol (R01799, EC 2.7.7.41). Catalysed by phosphatidate cytidylyltransferase: GCM10025867_34000.
- L-Arogenate <=> L-Phenylalanine. L-Arogenate <=> L-Phenylalanine + H2O + CO2 (R00691, EC 4.2.1.51). Catalysed by prephenate dehydratase: GCM10025867_02460.
- Betaine aldehyde <=> Betaine. Betaine aldehyde + NAD+ + H2O <=> Betaine + NADH + 2 H+ (R02565, EC 1.2.1.8). Catalysed by betaine-aldehyde dehydrogenase: GCM10025867_43810, betB (GCM10025867_44490).
- Betaine aldehyde <=> Betaine. Betaine aldehyde + NADP+ + H2O <=> Betaine + NADPH + 2 H+ (R02566, EC 1.2.1.8). Catalysed by betaine-aldehyde dehydrogenase: GCM10025867_43810, betB.
- D-Glucose 1-phosphate <=> D-Glucose 6-phosphate (R08639, EC 5.4.2.2). Catalysed by phosphoglucomutase: GCM10025867_02480.
- Hexadecanoic acid <=> Palmitoyl-CoA. ATP + Hexadecanoic acid + CoA <=> AMP + Palmitoyl-CoA + Diphosphate (R01280, EC 6.2.1.3). Catalysed by long-chain-fatty-acid---CoA ligase: GCM10025867_00990, GCM10025867_17590, GCM10025867_21540, GCM10025867_21600, GCM10025867_25820, GCM10025867_26600.
- D-Ribose 5-phosphate <=> 5-Phospho-alpha-D-ribose 1-diphosphate. ATP + D-Ribose 5-phosphate <=> AMP + 5-Phospho-alpha-D-ribose 1-diphosphate (R01049, EC 2.7.6.1). Catalysed by ribose-phosphate pyrophosphokinase: GCM10025867_12300, GCM10025867_18610, prs (GCM10025867_48440).
- D-Ribose 5-phosphate + D-Glyceraldehyde 3-phosphate + L-Glutamine <=> Pyridoxal phosphate. D-Ribose 5-phosphate + D-Glyceraldehyde 3-phosphate + L-Glutamine <=> Pyridoxal phosphate + L-Glutamate + 3 H2O + Orthophosphate (R10089, EC 4.3.3.6). Catalysed by pyridoxal 5'-phosphate synthase pdxS subunit: pdxS (GCM10025867_29470); pyridoxal 5'-phosphate synthase pdxT subunit: pdxT (GCM10025867_29460).
